AGORA2 Enterococcus faecium E1604: Pyruvate metabolism
Organism: Enterococcus faecium E1604
18 reactions and 21 genes.

1. acetaldehyde dehydrogenase (acetylating) (ACALD), EC 1.2.1.10
   Acetaldehyde + CoA + NAD+ <=> Acetyl-CoA + H+ + NADH  (cytosol)
   Genes: OIG_RS17340

2. Acetyl-CoA:carbon-dioxide ligase (ADP-forming) (ACCOACL), EC 6.4.1.2
   Acetyl-CoA + Carboxybiotin-carboxyl-carrier protein => Holocarboxylase (biotin covalent bound to Lys residue of apoC) + Malonyl-CoA  (cytosol)
   Genes: OIG_RS09210 and OIG_RS09215

3. Pyruvate-flavodoxin oxidoreductase (EC 1.2.7.-) (POR4), EC 1.2.7.1
   Acetyl-CoA + CO2 + Reduced ferredoxin <=> CoA + Oxidized ferredoxin + H+ + Pyruvate  (cytosol)
   Genes: OIG_RS12520

4. D-Lactate Dehydrogenase (LDH_D), EC 1.1.1.28
   D-lactate + NAD+ <=> H+ + NADH + Pyruvate  (cytosol)
   Genes: OIG_RS10410

5. pyruvate formate lyase (PFL), EC 2.3.1.54
   CoA + Pyruvate => Acetyl-CoA + Formate  (cytosol)
   Genes: OIG_RS10265 or OIG_RS10270

6. phosphotransacetylase (PTAr), EC 2.3.1.8
   Acetyl-CoA + phosphate <=> Acetyl phosphate + CoA  (cytosol)
   Genes: OIG_RS15310

7. acetate kinase (ACKr), EC 2.7.2.1
   Acetate + ATP <=> Acetyl phosphate + ADP  (cytosol)
   Genes: OIG_RS06865

8. pyruvate oxidase (PYROX), EC 1.2.3.3
   H+ + O2 + phosphate + Pyruvate => Acetyl phosphate + CO2 + Hydrogen peroxide  (cytosol)
   Genes: OIG_RS18215

9. alcohol dehydrogenase (glycerol) (ALCD19), EC 1.1.1.1
   D-Glyceraldehyde + H+ + NADH <=> Glycerol + NAD+  (cytosol)
   Genes: OIG_RS07670 or OIG_RS13765 or OIG_RS10145 or OIG_RS17340

10. Dihydroxyacetone phosphotransferase (DHAPT), EC 2.7.1.121
   glycerone + Phosphoenolpyruvate => Dihydroxyacetone phosphate + Pyruvate  (cytosol)
   Genes: OIG_RS16570 or OIG_RS16570 or OIG_RS16560 or OIG_RS16565

11. Methylglyoxal Synthase (MGSA), EC 4.2.3.3
   Dihydroxyacetone phosphate => methylglyoxal + phosphate  (cytosol)
   Genes: OIG_RS07810

12. Lactoylglutathione Lyase (LGTHL), EC 4.4.1.5
   Reduced glutathione + methylglyoxal => (R)-S-lactoylglutathionate(1-)  (cytosol)
   Genes: OIG_RS14915

13. Hydroxyacylglutathione Hydrolase (GLYOX), EC 3.1.2.6
   H2O + (R)-S-lactoylglutathionate(1-) => Reduced glutathione + H+ + D-lactate  (cytosol)
   Genes: OIG_RS10765

14. D-Lactate dehydrogenase irreversible (D_LACD), EC 1.1.2.4, 1.1.2.5
   2 Ferricytochrome c + D-lactate => 2 Ferrocytochrome C + 2 H+ + Pyruvate  (cytosol)
   Genes: OIG_RS10410

15. D-lactate dehydrogenase (LDH_D2), EC 1.1.2.4
   D-lactate + Ubiquinone-8 => Pyruvate + Ubiquinol-8  (cytosol)
   Genes: OIG_RS10410

16. L-Lactate dehydrogenase, irreversible (L_LACD)
   2 Ferricytochrome c + L-lactate => 2 Ferrocytochrome C + 2 H+ + Pyruvate  (cytosol)
   Genes: OIG_RS11405 or OIG_RS19085

17. L-Lactate dehydrogenase (ubiquinone) (L_LACD2), EC 1.1.2.3
   L-lactate + Ubiquinone-8 => Pyruvate + Ubiquinol-8  (cytosol)
   Genes: OIG_RS19085 or OIG_RS11405

18. L-Lactate dehydrogenase (menaquinone) (L_LACD3), EC 1.1.2.3
   L-lactate + Menaquinone 8 => Menaquinol 8 + Pyruvate  (cytosol)
   Genes: OIG_RS19085 or OIG_RS11405